Path2Models BMID000000141514: beta-Alanine metabolism
Organism: Sulfolobus islandicus (strain Y.G.57.14 / Yellowstone #1)
6 reactions and 7 genes.
The model assigns no subsystems; reactions are grouped by the KEGG pathway of their KEGG reaction, so a group may be only a fragment of its pathway. Arrows are two-way because the pipeline did not curate directions.

1. 4-aminobutanal:NAD+ 1-oxidoreductase, EC 1.2.1.-, 1.2.1.19, 1.2.1.3
   H2O + 4-ammoniobutanal + NAD(+) <=> 2 H(+) + NADH(2-) + 4-aminobutanoate  (intracellular)
   Genes: aldhT

2. 3-aminopropanal:NAD+ oxidoreductase, EC 1.2.1.-, 1.2.1.19, 1.2.1.3, 1.2.1.5, 1.2.1.8
   H2O + 3-ammoniopropanal + NAD(+) <=> 2 H(+) + NADH(2-) + beta-alanine zwitterion  (intracellular)
   Genes: aldhT

3. beta-alanine:2-oxoglutarate aminotransferase, EC 2.6.1.19, 2.6.1.55
   3-oxopropanoate + L-glutamate <=> beta-alanine zwitterion + 2-oxoglutarate  (intracellular)
   Genes: YG5714_RS13525 or MetaCyc_GHF0_2368_MONOMER

4. L-Alanine:3-oxopropanoate aminotransferase, EC 2.6.1.18
   3-oxopropanoate + L-alanine zwitterion <=> beta-alanine zwitterion + pyruvate  (intracellular)
   Genes: YG5714_RS13525

5. S-adenosylmethioninamine:spermidine 3-aminopropyltransferase, EC 2.5.1.16, 2.5.1.22
   H(+) + 5'-S-methyl-5'-thioadenosine + spermine(4+) <=> spermidine(3+) + S-adenosylmethioninaminium  (intracellular)
   Genes: YG5714_RS06750 or MetaCyc_GHF0_1430_MONOMER

6. 3-Hydroxypropionyl-CoA hydro-lyase, EC 4.2.1.116, 4.2.1.17
   H2O + acryloyl-CoA(4-) <=> 3-hydroxypropanoyl-CoA(4-)  (intracellular)
   Genes: YG5714_RS07265 or MetaCyc_GHF0_1541_MONOMER